Zeatin biosynthesis in Aggregatibacter actinomycetemcomitans ANH9381
Subsystem of Path2Models BMID000000140347, a genome-scale metabolic model of Aggregatibacter actinomycetemcomitans ANH9381. It holds 1 reaction and 1 gene.
The model assigns no subsystems; reactions are grouped by the KEGG pathway of their KEGG reaction, so a group may be only a fragment of its pathway. Arrows are two-way because the pipeline did not curate directions.

1. delta2-isopentenyl-diphosphate:tRNA isopentenyltransferase (MNXR59223_i), EC 2.5.1.75, 2.5.1.8
   Dimethylallyl diphosphate + polynucleotide <=> diphosphate(3-) + tRNA containing 6-isopentenyladenosine  (intracellular)
   Genes: ANH9381_1287